Path2Models BMID000000140247: Novobiocin biosynthesis
Organism: Pseudomonas aeruginosa (strain UCBPP-PA14)
1 reaction and 5 genes.
The model assigns no subsystems; reactions are grouped by the KEGG pathway of their KEGG reaction, so a group may be only a fragment of its pathway. Arrows are two-way because the pipeline did not curate directions.

1. L-tyrosine:2-oxoglutarate aminotransferase, EC 2.6.1.1, 2.6.1.5, 2.6.1.57, 2.6.1.9
   2-oxoglutarate + L-tyrosine zwitterion <-> 3-(4-hydroxyphenyl)pyruvate + L-glutamate  (intracellular)
   Genes: PA14_23290 or PA14_31820 or PA14_57770 or PA14_23500 or PA14_53010